Cardiolipin Biosynthesis CL(18:2(9Z,12Z)/18:2(9Z,11Z)/18:2(9Z,12Z)/16:1(9Z)) (SMP0657493)

Organism: Rattus norvegicus
Category: Metabolite Pathway / Metabolic
Propagated by homology from SMP0217592

Description
Cardiolipin (CL) is an important component of the inner mitochondrial membrane where it constitutes about 20% of the total lipid composition. It is essential for the optimal function of numerous enzymes that are involved in mitochondrial energy metabolism (Wikipedia). Cardiolipin biosynthesis occurs mainly in the mitochondria, but there also exists an alternative synthesis route for CDP-diacylglycerol that takes place in the endoplasmic reticulum. This second route may supplement this pathway. All membrane-localized enzymes are coloured dark green in the image. First, dihydroxyacetone phosphate (or glycerone phosphate) from glycolysis is used by the cytosolic enzyme glycerol-3-phosphate dehydrogenase [NAD(+)] to synthesize sn-glycerol 3-phosphate. Second, the mitochondrial outer membrane enzyme glycerol-3-phosphate acyltransferase esterifies an acyl-group to the sn-1 position of sn-glycerol 3-phosphate to form 1-acyl-sn-glycerol 3-phosphate (lysophosphatidic acid or LPA). Third, the enzyme 1-acyl-sn-glycerol-3-phosphate acyltransferase converts LPA into phosphatidic acid (PA or 1,2-diacyl-sn-glycerol 3-phosphate) by esterifying an acyl-group to the sn-2 position of the glycerol backbone. PA is then transferred to the inner mitochondrial membrane to continue cardiolipin synthesis. Fourth, magnesium-dependent phosphatidate cytidylyltransferase catalyzes the conversion of PA into CDP-diacylglycerol. Fifth, CDP-diacylglycerol--glycerol-3-phosphate 3-phosphatidyltransferase synthesizes phosphatidylglycerophosphate (PGP). Sixth, phosphatidylglycerophosphatase and protein-tyrosine phosphatase dephosphorylates PGP to form phosphatidylglycerol (PG). Last, cardiolipin synthase catalyzes the synthesis of cardiolipin by transferring a phosphatidyl group from a second CDP-diacylglycerol to PG. It requires a divalent metal cation cofactor.

References
PMID 15057822, PMID 22673903, PMID 15489334, PMID 15632090